Pathway: Mismatch repair - Pectobacterium atrosepticum 21A
KEGG pathway pato03430
Organism: Pectobacterium atrosepticum 21A (Prokaryotes > Bacteria > Enterobacteria > Pectobacterium)
Projected from a reference pathway through KEGG orthologs, so not all of it need apply to this organism.
Class: Genetic Information Processing > Replication and repair

## Genes
- mutS (GZ59_10940): DNA mismatch repair protein [K03555]
- GZ59_39350: DNA mismatch repair protein MutL [K03572]
- mutH (GZ59_10190): DNA mismatch repair protein [K03573]
- uvrD (GZ59_42360): DNA helicase II [K03657; EC 5.6.2.4]
- sbcB (GZ59_20000): exodeoxyribonuclease I [K01141; EC 3.1.11.1]
- GZ59_32240: exodeoxyribonuclease VII, large subunit [K03601; EC 3.1.11.6]
- xseB (GZ59_11610): exodeoxyribonuclease VII small subunit [K03602; EC 3.1.11.6]
- GZ59_06770: single-stranded-DNA-specific exonuclease RecJ [K07462; EC 3.1.-.-]
- GZ59_09160: single-strand binding protein [K03111]
- ssb (GZ59_37350): single-strand binding protein [K03111]
- dnaE (GZ59_10860): DNA polymerase III alpha subunit [K02337; EC 2.7.7.7]
- dnaN (GZ59_45400): DNA polymerase III, beta chain [K02338; EC 2.7.7.7]
- dnaX (GZ59_12060): DNA polymerase III subunit tau [K02343; EC 2.7.7.7]
- holA (GZ59_13340): DNA polymerase III, delta subunit [K02340; EC 2.7.7.7]
- holB (GZ59_27980): DNA polymerase III, delta' subunit [K02341; EC 2.7.7.7]
- dnaQ (GZ59_33630): DNA polymerase III, epsilon chain [K02342; EC 2.7.7.7]
- holE (GZ59_20820): DNA polymerase III, theta subunit [K02345; EC 2.7.7.7]
- holC (GZ59_04300): DNA polymerase III, chi subunit [K02339; EC 2.7.7.7]
- holD (GZ59_06380): DNA polymerase III, psi subunit [K02344; EC 2.7.7.7]
- GZ59_00470: putative DNA ligase [K01972; EC 6.5.1.2]
- ligA (GZ59_36080): DNA ligase [K01972; EC 6.5.1.2]
- GZ59_43970: DNA adenine methylase [K06223; EC 2.1.1.72]
- GZ59_19320: phage DNA adenine methylase [K06223; EC 2.1.1.72]
- dam (GZ59_41450): DNA adenine methylase [K06223; EC 2.1.1.72]
